AGORA2 Campylobacter jejuni subsp jejuni 1336: Peptide metabolism
Organism: Campylobacter jejuni subsp jejuni 1336
18 reactions and 3 genes.

1. Hydrolysis of L-alanyl-L-aspartate (ALAASP1c), EC 3.4.11.23
   L-alanyl-L-aspartate + H2O <=> L-alanine + L-aspartate  (cytosol)
   Genes: C1336_RS00145 or C1336_RS03695 or C1336_RS03170

2. Hydrolysis of L-alanyl-L-glutamine (ALAGLN1c), EC 3.4.11.23
   L-alanyl-L-glutamine + H2O <=> L-alanine + L-glutamine  (cytosol)
   Genes: C1336_RS00145 or C1336_RS03695 or C1336_RS03170

3. Hydrolysis of L-alanyl-L-glutamate (ALAGLU1c), EC 3.4.11.23
   L-alanyl-L-glutamate + H2O <=> L-alanine + L-glutamate  (cytosol)
   Genes: C1336_RS00145 or C1336_RS03695 or C1336_RS03170

4. Hydrolysis of L-alanylglycine (ALAGLY1c), EC 3.4.11.23
   L-alanylglycine + H2O <=> L-alanine + Glycine  (cytosol)
   Genes: C1336_RS00145 or C1336_RS03695 or C1336_RS03170

5. Hydrolysis of L-alanyl-L-histidine (ALAHIS1c), EC 3.4.11.23
   L-alanyl-L-histidine + H2O <=> L-alanine + L-histidine  (cytosol)
   Genes: C1336_RS00145 or C1336_RS03695 or C1336_RS03170

6. Hydrolysis of L-alanyl-L-leucine (ALALEU1c), EC 3.4.11.23
   L-alanyl-L-leucine + H2O <=> L-alanine + L-leucine  (cytosol)
   Genes: C1336_RS00145 or C1336_RS03695 or C1336_RS03170

7. Hydrolysis of L-alanyl-L-threonine (ALATHR1c), EC 3.4.11.23
   L-alanyl-L-threonine + H2O <=> L-alanine + L-threonine  (cytosol)
   Genes: C1336_RS00145 or C1336_RS03695 or C1336_RS03170

8. Hydrolysis of L-methionyl-L-alanine (METALA1c), EC 3.4.11.23
   H2O + L-methionyl-L-alanine <=> L-alanine + L-methionine  (cytosol)
   Genes: C1336_RS00145 or C1336_RS03695 or C1336_RS03170

9. Hydrolysis of Glycyl-L-methionine (GLYMET1c), EC 3.4.11.23
   Glycyl-L-methionine + H2O <=> Glycine + L-methionine  (cytosol)
   Genes: C1336_RS00145 or C1336_RS03695 or C1336_RS03170

10. Hydrolysis of Glycyl-L-asparagine (GLYASN1c), EC 3.4.11.23
   Glycyl-L-asparagine + H2O <=> L-asparagine + Glycine  (cytosol)
   Genes: C1336_RS00145 or C1336_RS03695 or C1336_RS03170

11. Hydrolysis of Glycyl-L-aspartate (GLYASP1c), EC 3.4.11.23
   Glycyl-L-aspartate + H2O <=> L-aspartate + Glycine  (cytosol)
   Genes: C1336_RS00145 or C1336_RS03695 or C1336_RS03170

12. Hydrolysis of Glycyl-L-glutamine (GLYGLN1c), EC 3.4.11.23
   Glycyl-L-glutamine + H2O <=> L-glutamine + Glycine  (cytosol)
   Genes: C1336_RS00145 or C1336_RS03695 or C1336_RS03170

13. Hydrolysis of Glycyl-L-glutamate (GLYGLU1c), EC 3.4.11.23
   Glycyl-L-glutamate + H2O <=> L-glutamate + Glycine  (cytosol)
   Genes: C1336_RS00145 or C1336_RS03695 or C1336_RS03170

14. Hydrolysis of Glycylleucine (GLYLEUHYDROc), EC 3.4.11.2
   Glycylleucine + H2O <=> Glycine + L-leucine  (cytosol)
   Genes: C1336_RS00145 or C1336_RS03695 or C1336_RS03170

15. Hydrolysis of Glycylphenylalanine (GLYPHEHYc), EC 3.4.11.2
   Glycylphenylalanine + H2O <=> Glycine + L-phenylalanine  (cytosol)
   Genes: C1336_RS00145 or C1336_RS03695 or C1336_RS03170

16. Hydrolysis of Prolylglycine (GLYPROPRO1c), EC 3.4.13.18
   Glycylproline + H2O <=> Glycine + L-proline  (cytosol)
   Genes: C1336_RS00145 or C1336_RS03695 or C1336_RS03170

17. Hydrolysis of Glycyl-L-tyrosine (GLYTYR1c), EC 3.4.11.23
   Glycyl-L-tyrosine + H2O <=> Glycine + L-tyrosine  (cytosol)
   Genes: C1336_RS00145 or C1336_RS03695 or C1336_RS03170

18. Gly-Cys aminopeptidase (AMPTASEGC)
   Gly-Cys + H2O => L-cysteine + Glycine  (cytosol)
   Genes: C1336_RS00145 or C1336_RS03695 or C1336_RS03170